Urea cycle in Streptococcus agalactiae FSL S3 001
Subsystem of AGORA2 Streptococcus agalactiae FSL S3 001, a genome-scale metabolic model of Streptococcus agalactiae FSL S3 001, version 2.01. It holds 5 reactions and 6 genes.

1. L-Glutamate 5-Semialdehyde Dehydratase (Spontaneous)
   L-Glutamate 5-semialdehyde → 1-Pyrroline-5-carboxylate + H2O + H+  (cytosol)

2. Glycine Amidinotransferase, Cytosolic, EC 2.1.4.1
   L-arginine + Glycine ⇌ guanidinoacetic acid + Ornithine  (cytosol)
   Genes: fsa or SAG0047_RS114970 or SAG0047_RS112890 or SAG0047_RS114605

3. ornithine carbamoyltransferase, EC 2.1.3.3
   Carbamoyl phosphate + Ornithine ⇌ L-citrulline + H+ + phosphate  (cytosol)
   Genes: 1154805.3.280_21.peg or 1154805.3.340_21.peg

4. Ornithine Decarboxylase, EC 4.1.1.17
   H+ + Ornithine → CO2 + Putrescine  (cytosol)

5. Spermidine Synthase, EC 2.5.1.16
   S-Adenosylmethioninamine + Putrescine → 5-Methylthioadenosine + H+ + Spermidine  (cytosol)

Genes: fsa, SAG0047_RS114970, SAG0047_RS112890, SAG0047_RS114605, 1154805.3.280_21.peg, 1154805.3.340_21.peg